A KEGG organism pathway
Organism: Mycobacterium intracellulare subsp. yongonense (Prokaryotes > Bacteria > Actinomycetota > Mycobacterium)
The steps and any description are KEGG's general ones. This genome's genes are matched to them by orthology.

[Reaction sequence 1 (genes listed for only part of it)]
1. GTP => Formamidopyrimidine nucleoside triphosphate. GTP + H2O <=> Formamidopyrimidine nucleoside triphosphate (R00428, EC 3.5.4.16). Catalysed by GTP cyclohydrolase IA: OEM_04630.
2. Formamidopyrimidine nucleoside triphosphate => 2,5-Diaminopyrimidine nucleoside triphosphate. Formamidopyrimidine nucleoside triphosphate + H2O <=> 2,5-Diaminopyrimidine nucleoside triphosphate + Formate (R05046, EC 3.5.4.16). Catalysed by GTP cyclohydrolase IA: OEM_04630.
3. 2,5-Diaminopyrimidine nucleoside triphosphate <=> 2,5-Diamino-6-(5'-triphosphoryl-3',4'-trihydroxy-2'-oxopentyl)-amino-4-oxopyrimidine (R05048, EC 3.5.4.16). Catalysed by GTP cyclohydrolase IA: OEM_04630.
4. 2,5-Diamino-6-(5'-triphosphoryl-3',4'-trihydroxy-2'-oxopentyl)-amino-4-oxopyrimidine => 7,8-Dihydroneopterin 3'-triphosphate. 7,8-Dihydroneopterin 3'-triphosphate + H2O <=> 2,5-Diamino-6-(5'-triphosphoryl-3',4'-trihydroxy-2'-oxopentyl)-amino-4-oxopyrimidine (R04639, EC 3.5.4.16). Catalysed by GTP cyclohydrolase IA: OEM_04630.
5. 7,8-Dihydroneopterin 3'-triphosphate => Dihydroneopterin phosphate. Reaction R04638. No gene is listed for this step.
6. Dihydroneopterin phosphate => 7,8-Dihydroneopterin. Reaction R04621. No gene is listed for this step.
7. 7,8-Dihydroneopterin => 6-(Hydroxymethyl)-7,8-dihydropterin. 7,8-Dihydroneopterin <=> Glycolaldehyde + 6-(Hydroxymethyl)-7,8-dihydropterin (R03504, EC 4.1.2.25). Catalysed by 7,8-dihydroneopterin aldolase/epimerase/oxygenase: OEM_04650.
8. 6-(Hydroxymethyl)-7,8-dihydropterin => 6-Hydroxymethyl-7,8-dihydropterin diphosphate. ATP + 6-(Hydroxymethyl)-7,8-dihydropterin <=> AMP + 6-Hydroxymethyl-7,8-dihydropterin diphosphate (R03503, EC 2.7.6.3). Catalysed by 2-amino-4-hydroxy-6-hydroxymethyldihydropteridine diphosphokinase: OEM_04660.
9. From the product of step 7: 6-(Hydroxymethyl)-7,8-dihydropterin => Dihydropteroate. 6-(Hydroxymethyl)-7,8-dihydropterin + 4-Aminobenzoate <=> Dihydropteroate + H2O (R03066, EC 2.5.1.15). Catalysed by dihydropteroate synthase: OEM_04640, OEM_12750.
10. From the product of step 8: 6-Hydroxymethyl-7,8-dihydropterin diphosphate => Dihydropteroate. 6-Hydroxymethyl-7,8-dihydropterin diphosphate + 4-Aminobenzoate <=> Diphosphate + Dihydropteroate (R03067, EC 2.5.1.15). Catalysed by dihydropteroate synthase: OEM_04640, OEM_12750.
11. Dihydropteroate => Dihydrofolate. ATP + Dihydropteroate + L-Glutamate <=> ADP + Orthophosphate + Dihydrofolate (R02237, EC 6.3.2.12, 6.3.2.17). Catalysed by dihydrofolate synthase / folylpolyglutamate synthase: OEM_15870.
12. Dihydrofolate <=> Tetrahydrofolate. Tetrahydrofolate + NAD+ <=> Dihydrofolate + NADH + H+ (R00936, EC 1.5.1.3). Catalysed by dihydrofolate reductase: OEM_35210. Alternatively: Tetrahydrofolate + NADP+ <=> Dihydrofolate + NADPH + H+ (R00939, EC 1.5.1.3). Catalysed by dihydrofolate reductase: OEM_35210.

[Reaction sequence 2 (genes listed for only part of it)]
1. GTP => (8S)-3',8-Cyclo-7,8-dihydroguanosine 5'-triphosphate. GTP + S-Adenosyl-L-methionine + Reduced acceptor <=> (8S)-3',8-Cyclo-7,8-dihydroguanosine 5'-triphosphate + 5'-Deoxyadenosine + L-Methionine + Acceptor (R09394, EC 4.1.99.22). Catalysed by GTP 3',8-cyclase: OEM_08790.
2. (8S)-3',8-Cyclo-7,8-dihydroguanosine 5'-triphosphate => Precursor Z. (8S)-3',8-Cyclo-7,8-dihydroguanosine 5'-triphosphate + H2O <=> Precursor Z + Diphosphate (R11372, EC 4.6.1.17). Catalysed by cyclic pyranopterin monophosphate synthase: OEM_08740.
3. Precursor Z => Molybdopterin. Precursor Z + 2 Thiocarboxy-[sulfur-carrier protein] <=> Molybdopterin + 2 Sulfur-carrier protein (R09395, EC 2.8.1.12). Catalysed by molybdopterin synthase catalytic subunit: OEM_08760.
4. Molybdopterin => Adenylated molybdopterin. Reaction R09726. No gene is listed for this step.
5. Adenylated molybdopterin => Molybdoenzyme molybdenum cofactor. Adenylated molybdopterin + Molybdate <=> Molybdoenzyme molybdenum cofactor + AMP + H2O (R09735, EC 2.10.1.1). Catalysed by molybdopterin molybdotransferase: OEM_46260, OEM_09920.

[Further reactions]
  GTP => 2,5-Diamino-6-(5-phospho-D-ribosylamino)pyrimidin-4(3H)-one. GTP + 4 H2O <=> Formate + 2,5-Diamino-6-(5-phospho-D-ribosylamino)pyrimidin-4(3H)-one + 2 Orthophosphate (R00425, EC 3.5.4.25). Catalysed by 3,4-dihydroxy 2-butanone 4-phosphate synthase / GTP cyclohydrolase II: OEM_31710.
  7,8-Dihydroneopterin => 7,8-Dihydroxanthopterin. 7,8-Dihydroneopterin + Oxygen <=> 7,8-Dihydroxanthopterin + Formate + Glycolaldehyde (R11037, EC 1.13.11.81). Catalysed by 7,8-dihydroneopterin aldolase/epimerase/oxygenase: OEM_04650.
  7,8-Dihydroneopterin <=> 7,8-Dihydromonapterin (R11073, EC 5.1.99.8). Catalysed by 7,8-dihydroneopterin aldolase/epimerase/oxygenase: OEM_04650.
  Dihydrofolate <=> Folate. Dihydrofolate + NAD+ <=> Folate + NADH + H+ (R02235, EC 1.5.1.3). Catalysed by dihydrofolate reductase: OEM_35210.
  Folate => Tetrahydrofolate. Tetrahydrofolate + 2 NAD+ <=> Folate + 2 NADH + 2 H+ (R00937, EC 1.5.1.3). Catalysed by dihydrofolate reductase: OEM_35210.
  Tetrahydrofolate <=> THF-L-glutamate. ATP + Tetrahydrofolate + L-Glutamate <=> ADP + Orthophosphate + THF-L-glutamate (R00942, EC 6.3.2.17). Catalysed by dihydrofolate synthase / folylpolyglutamate synthase: OEM_15870.
  Folate => Tetrahydrofolate. Tetrahydrofolate + 2 NADP+ <=> Folate + 2 NADPH + 2 H+ (R00940, EC 1.5.1.3). Catalysed by dihydrofolate reductase: OEM_35210.
  Dihydrofolate <=> Folate. Dihydrofolate + NADP+ <=> Folate + NADPH + H+ (R02236, EC 1.5.1.3). Catalysed by dihydrofolate reductase: OEM_35210.
  4a-Hydroxytetrahydrobiopterin => Dihydrobiopterin. 4a-Hydroxytetrahydrobiopterin <=> Dihydrobiopterin + H2O (R04734, EC 4.2.1.96). Catalysed by 4a-hydroxytetrahydrobiopterin dehydratase: OEM_12250.
  7,8-Dihydrobiopterin => Tetrahydrobiopterin. Tetrahydrobiopterin + NADP+ <=> 7,8-Dihydrobiopterin + NADPH + H+ (R11765, EC 1.5.1.3). Catalysed by dihydrofolate reductase: OEM_35210.
  Molybdoenzyme molybdenum cofactor => Guanylyl molybdenum cofactor. Molybdoenzyme molybdenum cofactor + GTP <=> Guanylyl molybdenum cofactor + Diphosphate (R11581, EC 2.7.7.77). Catalysed by molybdenum cofactor guanylyltransferase: OEM_15830.
  Chorismate => 4-Amino-4-deoxychorismate. Chorismate + L-Glutamine <=> 4-Amino-4-deoxychorismate + L-Glutamate (R01716, EC 2.6.1.85). Catalysed by para-aminobenzoate synthetase component II: OEM_00150; para-aminobenzoate synthetase component I: OEM_10170.
  4-Amino-4-deoxychorismate => 4-Aminobenzoate. 4-Amino-4-deoxychorismate <=> 4-Aminobenzoate + Pyruvate (R05553, EC 4.1.3.38). Catalysed by 4-amino-4-deoxychorismate lyase: OEM_06670.
  THF-polyglutamate <=> THF-polyglutamate. ATP + THF-polyglutamate(n) + L-Glutamate <=> ADP + Orthophosphate + THF-polyglutamate(n+1) (R04241, EC 6.3.2.17). Catalysed by dihydrofolate synthase / folylpolyglutamate synthase: OEM_15870.

The pathway described above: Folate biosynthesis - Mycobacterium intracellulare subsp. yongonense
KEGG pathway myo00790
Class: Metabolism > Metabolism of cofactors and vitamins
